16bestgem Phytophthora infestans, a genome-scale metabolic model of Phytophthora infestans: subsystems with one or two reactions (part 5 of 9)

- an oxidized electron carrier + glycolate => glyoxylate + a reduced two electron carrier in the cytosol. Glycolate dehydrogenase, encoded by PITG_05555T0 and PITG_05553T0 and PITG_05556T0.
- acetyl-CoA + H2O + glyoxylate => H+ + (S)-malate + CoA in the cytosol. L-Malate glyoxylate-lyase (CoA-acetylating), encoded by (PITG_03440T0 and PITG_21118T0 and PITG_21117T0 and PITG_03441T0) or (PITG_11187T0).
Subsystem: glycolate and glyoxylate degradation II

- an oxidized electron carrier + glycolate => glyoxylate + a reduced two electron carrier in the cytosol. Glycolate dehydrogenase, encoded by PITG_05555T0 and PITG_05553T0 and PITG_05556T0.
Subsystem: glycolate and glyoxylate degradation I

- an oxidized electron carrier + glycolate => glyoxylate + a reduced two electron carrier in the cytosol. Glycolate dehydrogenase, encoded by PITG_05555T0 and PITG_05553T0 and PITG_05556T0.
Subsystem: glycolate and glyoxylate degradation III

- a glycerophosphodiester + H2O => an alcohol + sn-glycerol 3-phosphate + H+ in the cytosol. GLYCPDIESTER-RXN, encoded by (PITG_12598T0) or (PITG_13245T0) or (PITG_20201T0).
- an electron-transfer quinone + sn-glycerol 3-phosphate => an electron-transfer quinol + glycerone phosphate in the cytosol. DL-glycerol 3-phosphate oxidase (misleading), encoded by (PITG_06719T0) or (PITG_04065T0) or (PITG_10509T0).
Subsystem: glycerophosphodiester degradation

- L-serine + a tetrahydrofolate <=> glycine + a 5,10-methylenetetrahydrofolate + H2O in the cytosol. 5,10-Methylenetetrahydrofolate:glycine hydroxymethyltransferase, encoded by (PITG_06427T0) or (PITG_14696T0).
Subsystem: glycine biosynthesis I

- (R)-S-lactoylglutathione <=> methylglyoxal + glutathione in the cytosol. (R)-S-Lactoylglutathione methylglyoxal-lyase (isomerizing), encoded by (PITG_07282T0) or (PITG_10385T0).
- (R)-S-lactoylglutathione + H2O => H+ + glutathione + (R)-lactate in the cytosol. S-(2-Hydroxyacyl)glutathione hydrolase, encoded by (PITG_01689T0) or (PITG_12946T0).
Subsystem: methylglyoxal degradation I

- prenyl diphosphate + 3-methylbut-3-en-1-yl diphosphate => geranyl diphosphate + diphosphate in the cytosol. Dimethylallyl-diphosphate:isopentenyl-diphosphate, encoded by (PITG_13077T0) or (PITG_10990T0) or (PITG_22569T0 and PITG_03219T0) or (PITG_20043T0) or (PITG_16071T0) or (PITG_04225T0 and PITG_04226T0 and PITG_04204T0 and PITG_22132T0) or (PITG_12264T0) or (PITG_02846T0) or (PITG_22353T0 and PITG_19200T0) or (PITG_11142T0) or (PITG_05313T0 and PITG_05315T0) or (PITG_12843T0) or (PITG_06635T0) or (PITG_13277T0) or (PITG_03158T0).
Subsystem: geranyl diphosphate biosynthesis

- prenyl diphosphate + 3-methylbut-3-en-1-yl diphosphate => geranyl diphosphate + diphosphate in the cytosol. Dimethylallyl-diphosphate:isopentenyl-diphosphate, encoded by (PITG_13077T0) or (PITG_10990T0) or (PITG_22569T0 and PITG_03219T0) or (PITG_20043T0) or (PITG_16071T0) or (PITG_04225T0 and PITG_04226T0 and PITG_04204T0 and PITG_22132T0) or (PITG_12264T0) or (PITG_02846T0) or (PITG_22353T0 and PITG_19200T0) or (PITG_11142T0) or (PITG_05313T0 and PITG_05315T0) or (PITG_12843T0) or (PITG_06635T0) or (PITG_13277T0) or (PITG_03158T0).
Subsystem: viridicatumtoxin biosynthesis

- 3-methylbut-3-en-1-yl diphosphate <=> prenyl diphosphate in the cytosol. Isopentenyl-diphosphate delta3-delta2-isomerase, encoded by (PITG_16665T0) or (PITG_07637T0 and PITG_14668T0).
- prenyl diphosphate + 3-methylbut-3-en-1-yl diphosphate => geranyl diphosphate + diphosphate in the cytosol. Dimethylallyl-diphosphate:isopentenyl-diphosphate, encoded by (PITG_13077T0) or (PITG_10990T0) or (PITG_22569T0 and PITG_03219T0) or (PITG_20043T0) or (PITG_16071T0) or (PITG_04225T0 and PITG_04226T0 and PITG_04204T0 and PITG_22132T0) or (PITG_12264T0) or (PITG_02846T0) or (PITG_22353T0 and PITG_19200T0) or (PITG_11142T0) or (PITG_05313T0 and PITG_05315T0) or (PITG_12843T0) or (PITG_06635T0) or (PITG_13277T0) or (PITG_03158T0).
Subsystem: mono-trans, poly-cis decaprenyl phosphate biosynthesis

- prenyl diphosphate + 3-methylbut-3-en-1-yl diphosphate => geranyl diphosphate + diphosphate in the cytosol. Dimethylallyl-diphosphate:isopentenyl-diphosphate, encoded by (PITG_13077T0) or (PITG_10990T0) or (PITG_22569T0 and PITG_03219T0) or (PITG_20043T0) or (PITG_16071T0) or (PITG_04225T0 and PITG_04226T0 and PITG_04204T0 and PITG_22132T0) or (PITG_12264T0) or (PITG_02846T0) or (PITG_22353T0 and PITG_19200T0) or (PITG_11142T0) or (PITG_05313T0 and PITG_05315T0) or (PITG_12843T0) or (PITG_06635T0) or (PITG_13277T0) or (PITG_03158T0).
Subsystem: linalool biosynthesis I

- prenyl diphosphate + 3-methylbut-3-en-1-yl diphosphate => geranyl diphosphate + diphosphate in the cytosol. Dimethylallyl-diphosphate:isopentenyl-diphosphate, encoded by (PITG_13077T0) or (PITG_10990T0) or (PITG_22569T0 and PITG_03219T0) or (PITG_20043T0) or (PITG_16071T0) or (PITG_04225T0 and PITG_04226T0 and PITG_04204T0 and PITG_22132T0) or (PITG_12264T0) or (PITG_02846T0) or (PITG_22353T0 and PITG_19200T0) or (PITG_11142T0) or (PITG_05313T0 and PITG_05315T0) or (PITG_12843T0) or (PITG_06635T0) or (PITG_13277T0) or (PITG_03158T0).
Subsystem: ipsdienol biosynthesis

- prenyl diphosphate + 3-methylbut-3-en-1-yl diphosphate => geranyl diphosphate + diphosphate in the cytosol. Dimethylallyl-diphosphate:isopentenyl-diphosphate, encoded by (PITG_13077T0) or (PITG_10990T0) or (PITG_22569T0 and PITG_03219T0) or (PITG_20043T0) or (PITG_16071T0) or (PITG_04225T0 and PITG_04226T0 and PITG_04204T0 and PITG_22132T0) or (PITG_12264T0) or (PITG_02846T0) or (PITG_22353T0 and PITG_19200T0) or (PITG_11142T0) or (PITG_05313T0 and PITG_05315T0) or (PITG_12843T0) or (PITG_06635T0) or (PITG_13277T0) or (PITG_03158T0).
Subsystem: (3S)-linalool biosynthesis

- prenyl diphosphate + 3-methylbut-3-en-1-yl diphosphate => geranyl diphosphate + diphosphate in the cytosol. Dimethylallyl-diphosphate:isopentenyl-diphosphate, encoded by (PITG_13077T0) or (PITG_10990T0) or (PITG_22569T0 and PITG_03219T0) or (PITG_20043T0) or (PITG_16071T0) or (PITG_04225T0 and PITG_04226T0 and PITG_04204T0 and PITG_22132T0) or (PITG_12264T0) or (PITG_02846T0) or (PITG_22353T0 and PITG_19200T0) or (PITG_11142T0) or (PITG_05313T0 and PITG_05315T0) or (PITG_12843T0) or (PITG_06635T0) or (PITG_13277T0) or (PITG_03158T0).
Subsystem: (3R)-linalool biosynthesis

- GTP + H2O => H+ + formate + 7,8-dihydroneopterin 3'-triphosphate in the cytosol. GTP 7,8-8,9-dihydrolase, encoded by PITG_08955T0.
Subsystem: preQ0 biosynthesis

- GTP + H2O => H+ + formate + 7,8-dihydroneopterin 3'-triphosphate in the cytosol. GTP 7,8-8,9-dihydrolase, encoded by PITG_08955T0.
Subsystem: tetrahydromonapterin biosynthesis

- 4 H2O + GTP => 3 H+ + 2 phosphate + 2,5-diamino-6-(5-phospho-D-ribosylamino)pyrimidin-4(3H)-one + formate in the cytosol. GTP 7,8-8,9-dihydrolase (pyrophosphate-forming), encoded by (PITG_19448T0) or (PITG_09637T0 and PITG_09579T0) or (PITG_14920T0 and PITG_14918T0) or (PITG_17993T0).
- 5-amino-6-(5-phospho-D-ribitylamino)uracil + H2O => phosphate + 5-amino-6-(D-ribitylamino)uracil in the cytosol. pyrimidine phosphatase, encoded by PITG_19977T0 and PITG_07575T0.
Subsystem: toxoflavin biosynthesis

- 4-guanidinobutyramide + H2O => ammonium + 4-guanidinobutanoate in the cytosol. 4-Guanidinobutanamide amidohydrolase, encoded by (PITG_19142T0) or (PITG_03646T0) or (PITG_17722T0) or (PITG_14941T0) or (PITG_03915T0).
Subsystem: L-arginine degradation X (arginine monooxygenase pathway)

- guanosine + H2O => D-ribofuranose + guanine in the cytosol. guanosine hydrolase, encoded by (PITG_05926T0) or (PITG_20673T0 and PITG_20035T0) or (PITG_17711T0 and PITG_16203T0) or (PITG_21983T0).
- guanine + 5-phospho-α-D-ribose 1-diphosphate => GMP + diphosphate in the cytosol. GMP:pyrophosphate phosphoribosyltransferase, encoded by PITG_16856T0.
Subsystem: guanine and guanosine salvage II

- guanosine + phosphate <=> guanine + α-D-ribose-1-phosphate in the cytosol. guanosine:orthophosphate ribosyltransferase, encoded by PITG_17711T0 and PITG_16203T0.
- guanine + 5-phospho-α-D-ribose 1-diphosphate => GMP + diphosphate in the cytosol. GMP:pyrophosphate phosphoribosyltransferase, encoded by PITG_16856T0.
Subsystem: guanine and guanosine salvage

- D-erythro-7,8-dihydroneopterin => glycolaldehyde + 6-(hydroxymethyl)-7,8-dihydropterin in the cytosol. 2-Amino-4-hydroxy-6-(D-erythro-1,2,3-trihydroxypropyl)-7,8-, encoded by PITG_08129T0.
- 6-(hydroxymethyl)-7,8-dihydropterin + ATP => H+ + (7,8-dihydropterin-6-yl)methyl diphosphate + AMP in the cytosol. ATP:2-amino-4-hydroxy-6-hydroxymethyl-7,8-dihydropteridine, encoded by PITG_08129T0.
Subsystem: 6-hydroxymethyl-dihydropterin diphosphate biosynthesis II (Methanocaldococcus)

- D-erythro-7,8-dihydroneopterin => glycolaldehyde + 6-(hydroxymethyl)-7,8-dihydropterin in the cytosol. 2-Amino-4-hydroxy-6-(D-erythro-1,2,3-trihydroxypropyl)-7,8-, encoded by PITG_08129T0.
- 6-[1-hydroxyethyl]-7-methyl-7,8-dihydropterin + ATP => AMP + [1-(2-amino-7-methyl-4-oxo-7,8-dihydro-3H-pteridin-6-yl)]ethyl diphosphate + H+ in the cytosol. RXN-15733, encoded by PITG_08129T0.
Subsystem: tetrahydromethanopterin biosynthesis

- 6-(hydroxymethyl)-7,8-dihydropterin + ATP => H+ + (7,8-dihydropterin-6-yl)methyl diphosphate + AMP in the cytosol. ATP:2-amino-4-hydroxy-6-hydroxymethyl-7,8-dihydropteridine, encoded by PITG_08129T0.
Subsystem: 6-hydroxymethyl-dihydropterin diphosphate biosynthesis V (Pyrococcus)

- (7,8-dihydropterin-6-yl)methyl diphosphate + 4-aminobenzoate => 7,8-dihydropteroate + diphosphate in the cytosol. 2-Amino-4-hydroxy-6-hydroxymethyl-7,8-dihydropteridine-, encoded by PITG_08129T0.
- L-glutamate + tetrahydropteroate + ATP => 5,6,7,8-tetrahydrofolate + phosphate + ADP + H+ in the cytosol. RXN2DNV-43, encoded by PITG_01065T0.
Subsystem: tetrahydrofolate biosynthesis II

- protoheme + (2E,6E)-farnesyl diphosphate + H2O => ferroheme o + diphosphate in the cytosol. heme o biosynthesis, encoded by (PITG_22643T0 and PITG_14809T0) or (PITG_12264T0).
Subsystem: heme a biosynthesis

- all apo-acyl carrier proteins + CoA => adenosine 3',5'-bisphosphate + all holo-acyl carrier proteins + H+ in the cytosol. CoA:apo-[acyl-carrier-protein] pantetheinephosphotransferase, encoded by (PITG_09797T0) or (PITG_16806T0) or (PITG_07206T0).
Subsystem: acyl carrier protein activation

- all apo-acyl carrier proteins + CoA => adenosine 3',5'-bisphosphate + all holo-acyl carrier proteins + H+ in the cytosol. CoA:apo-[acyl-carrier-protein] pantetheinephosphotransferase, encoded by (PITG_09797T0) or (PITG_16806T0) or (PITG_07206T0).
Subsystem: acyl carrier protein metabolism

- protoheme + an apo-[c-type cytochrome] with reduced L-cysteine residues => a c-type cytochrome in the cytosol. cytochrome c heme-lyase, encoded by (PITG_00110T0) or (PITG_00442T0).
Subsystem: cytochrome c biogenesis (system III type)

- protoheme + an apo-[c-type cytochrome] with reduced L-cysteine residues => a c-type cytochrome in the cytosol. cytochrome c heme-lyase, encoded by (PITG_00110T0) or (PITG_00442T0).
Subsystem: cytochrome c biogenesis (system II type)

- (2R)-homocitrate => cis-homoaconitate + H2O in the cytosol. 2-Hydroxybutane-1,2,4-tricarboxylate hydro-lyase, no gene assigned.
- cis-homoaconitate + H2O => (1R,2S)-homoisocitrate in the cytosol. Homoisocitrate hydro-lyase, encoded by (PITG_12462T0 and PITG_18538T0) or (PITG_18048T0).
Subsystem: coenzyme B biosynthesis

- 5-methyltetrahydropteroyl tri-L-glutamate + L-homocysteine => tetrahydropteroyl tri-L-glutamate + L-methionine in the cytosol. 5-methyltetrahydropteroyltri-L-glutamate:L-homocysteine S-methyltransferase, encoded by (PITG_01072T0) or (PITG_01804T0).
- ATP + L-methionine + H2O => S-adenosyl-L-methionine + phosphate + diphosphate in the cytosol. ATP:L-methione S-adenosyltransferase, encoded by (PITG_17516T0) or (PITG_04823T0) or (PITG_20083T0).
Subsystem: S-adenosyl-L-methionine salvage I

- 5-methyltetrahydropteroyl tri-L-glutamate + L-homocysteine => tetrahydropteroyl tri-L-glutamate + L-methionine in the cytosol. 5-methyltetrahydropteroyltri-L-glutamate:L-homocysteine S-methyltransferase, encoded by (PITG_01072T0) or (PITG_01804T0).
- a 5-methyltetrahydrofolate + L-homocysteine => L-methionine + a tetrahydrofolate in the cytosol. 5-Methyltetrahydrofolate:L-homocysteine S-methyltransferase, encoded by (PITG_01804T0) or (PITG_01072T0).
Subsystem: L-methionine biosynthesis III

- L-homoserine + acetyl-CoA <=> O-acetyl-L-homoserine + CoA in the cytosol. Acetyl-CoA:L-homoserine O-acetyltransferase, encoded by (PITG_10301T0) or (PITG_21619T0 and PITG_15993T0) or (PITG_21619T0 and PITG_10301T0 and PITG_15993T0).
Subsystem: L-homocysteine biosynthesis

- L-homoserine + ATP => O-phospho-L-homoserine + ADP + H+ in the cytosol. ATP:L-homoserine O-phosphotransferase, encoded by (PITG_02198T0) or (PITG_12300T0).
- O-phospho-L-homoserine + H2O => phosphate + L-threonine in the cytosol. O-Phospho-L-homoserine phospho-lyase (adding water), encoded by PITG_13139T0.
Subsystem: L-threonine biosynthesis

- (S)-3-hydroxy-3-methylglutaryl-CoA => acetoacetate + acetyl-CoA in the cytosol. (S)-3-Hydroxy-3-methylglutaryl-CoA acetoacetate-lyase, encoded by PITG_00747T0.
Subsystem: mevalonate degradation

- H2O + acetyl-CoA + acetoacetyl-CoA <=> H+ + CoA + (S)-3-hydroxy-3-methylglutaryl-CoA in the cytosol. (S)-3-Hydroxy-3-methylglutaryl-CoA acetoacetyl-CoA-lyase, encoded by (PITG_06952T0) or (PITG_21214T0 and PITG_12495T0) or (PITG_16807T0) or (PITG_02495T0).
- (S)-3-hydroxy-3-methylglutaryl-CoA <=> H2O + 3-methylglutaconyl-CoA in the cytosol. (S)-3-Hydroxy-3-methylglutaryl-CoA hydro-lyase, encoded by (PITG_18330T0) or (PITG_02579T0).
Subsystem: ferrichrome A biosynthesis

- chorismate <=> isochorismate in the cytosol. Chorismate hydroxymutase, encoded by PITG_20901T0 and PITG_17716T0.
Subsystem: 2,3-dihydroxybenzoate biosynthesis

- chorismate <=> isochorismate in the cytosol. Chorismate hydroxymutase, encoded by PITG_20901T0 and PITG_17716T0.
Subsystem: salicylate biosynthesis I

- chorismate <=> isochorismate in the cytosol. Chorismate hydroxymutase, encoded by PITG_20901T0 and PITG_17716T0.
Subsystem: 2-carboxy-1,4-naphthoquinol biosynthesis

- chorismate <=> isochorismate in the cytosol. Chorismate hydroxymutase, encoded by PITG_20901T0 and PITG_17716T0.
Subsystem: salicylate biosynthesis II

- D-arabinofuranose 5-phosphate + H2O + phosphoenolpyruvate => 3-deoxy-D-manno-octulosonate 8-phosphate + phosphate in the cytosol. 2-Dehydro-3-deoxy-D-octonate-8-phosphate, encoded by PITG_17172T0.
Subsystem: CMP-8-amino-3,8-dideoxy-D-manno-octulosonate biosynthesis

- L-kynurenine + dioxygen + NADPH + H+ => 3-hydroxy-L-kynurenine + H2O + NADP+ in the cytosol. Kynurenine 3-monooxygenase, encoded by (PITG_13283T0) or (PITG_15920T0) or (PITG_13489T0) or (PITG_10624T0 and PITG_10621T0).
Subsystem: 3-hydroxy-4-methyl-anthranilate biosynthesis I

- L-kynurenine + dioxygen + NADPH + H+ => 3-hydroxy-L-kynurenine + H2O + NADP+ in the cytosol. Kynurenine 3-monooxygenase, encoded by (PITG_13283T0) or (PITG_15920T0) or (PITG_13489T0) or (PITG_10624T0 and PITG_10621T0).
Subsystem: L-tryptophan degradation to 2-amino-3-carboxymuconate semialdehyde

- L-kynurenine + dioxygen + NADPH + H+ => 3-hydroxy-L-kynurenine + H2O + NADP+ in the cytosol. Kynurenine 3-monooxygenase, encoded by (PITG_13283T0) or (PITG_15920T0) or (PITG_13489T0) or (PITG_10624T0 and PITG_10621T0).
Subsystem: 3-hydroxy-4-methyl-anthranilate biosynthesis II

- β-D-fructofuranose 6-phosphate + L-glutamine <=> D-glucosamine 6-phosphate + L-glutamate in the cytosol. D-fructose-6-phosphate amidotransferase, encoded by (PITG_02122T0) or (PITG_17133T0 and PITG_15629T0) or (PITG_17133T0) or (PITG_04665T0).
Subsystem: CMP-legionaminate biosynthesis I

- (S)-lactate + 2 an oxidized c-type cytochrome => pyruvate + 2 a reduced c-type cytochrome + 2 H+ in the cytosol. (S)-lactate:ferricytochrome-c 2-oxidoreductase, encoded by (PITG_11138T0) or (PITG_08082T0).
Subsystem: methylglyoxal degradation V

- an L-leucyl-[tRNALeu] + an N-terminal L-lysyl-[protein] => a [protein] N-terminal L-leucyl-L-lysine + H+ + a tRNALeu in the cytosol. L-leucyl-tRNA:protein leucyltransferase, encoded by PITG_06942T0.
- an L-leucyl-[tRNALeu] + an N-terminal arginyl-[protein] => a [protein] N-terminal L-leucyl-L-arginine + a tRNALeu + H+ in the cytosol. RXN-17846, encoded by PITG_06942T0.
Subsystem: N-end rule pathway I (prokaryotic)

- leukotriene A4 + H2O => leukotriene B4 in the cytosol. (7E,9E,11Z,14Z)-(5S,6S)-5,6-Epoxyicosa-7,9,11,14-tetraenoate, encoded by (PITG_15413T0 and PITG_21284T0 and PITG_21860T0 and PITG_15392T0) or (PITG_03158T0) or (PITG_03837T0).
- leukotriene C4 + a proteinogenic amino acid => an α-(γ-L-glutamyl)-L-amino acid + leukotriene D4 in the cytosol. leukotriene-C4 gamma-glutamyl transferase, encoded by PITG_00757T0 and PITG_00754T0.
Subsystem: leukotriene biosynthesis

- dioxygen + linoleate => (13S)-HPODE in the cytosol. Linoleate:oxygen 13-oxidoreductase, encoded by (PITG_02548T0) or (PITG_07145T0) or (PITG_17071T0) or (PITG_01556T0).
Subsystem: divinyl ether biosynthesis II

- dioxygen + linoleate => (13S)-HPODE in the cytosol. Linoleate:oxygen 13-oxidoreductase, encoded by (PITG_02548T0) or (PITG_07145T0) or (PITG_17071T0) or (PITG_01556T0).
- dioxygen + α-linolenate => 13(S)-HPOTE in the cytosol. rxn07659, encoded by (PITG_02548T0) or (PITG_07145T0) or (PITG_17071T0) or (PITG_01556T0).
Subsystem: traumatin and (Z)-3-hexen-1-yl acetate biosynthesis

- malonate + CoA + ATP => malonyl-CoA + AMP + diphosphate in the cytosol. malonyl-CoA synthetase, encoded by PITG_15496T0.
- malonyl-CoA + a soluble [acyl-carrier protein] => CoA + a malonyl-[acp] in the cytosol. malonyl-ACP:[acyl-carrier-protein] transferase, encoded by PITG_14283T0.
Subsystem: fatty acid biosynthesis (plant mitochondria)

- acetyl-CoA + a [carboxyl-carrier protein dimer]-N6-carboxybiotinyl-L-lysine => malonyl-CoA + a [biotin carboxyl-carrier-protein dimer]-N6-biotinyl-L-lysine in the cytosol. RXN0-5055, encoded by (PITG_02115T0) or (PITG_18706T0) or (PITG_18891T0) or (PITG_07793T0) or (PITG_00597T0 and PITG_20593T0) or (PITG_04554T0 and PITG_04555T0 and PITG_14071T0) or (PITG_11229T0 and PITG_11605T0) or (PITG_09260T0) or (PITG_04554T0 and PITG_04555T0 and PITG_14071T0 and PITG_18706T0) or (PITG_19671T0) or (PITG_07975T0) or (PITG_22453T0 and PITG_20598T0) or (PITG_10461T0) or (PITG_11229T0) or (PITG_11605T0).
- malonyl-CoA + a soluble [acyl-carrier protein] => CoA + a malonyl-[acp] in the cytosol. malonyl-ACP:[acyl-carrier-protein] transferase, encoded by PITG_14283T0.
Subsystem: fatty acid biosynthesis initiation I

- malonyl-CoA + a soluble [acyl-carrier protein] => CoA + a malonyl-[acp] in the cytosol. malonyl-ACP:[acyl-carrier-protein] transferase, encoded by PITG_14283T0.
Subsystem: mupirocin biosynthesis

- H+ + malonyl-CoA => CO2 + acetyl-CoA in the cytosol. Malonyl-CoA carboxy-lyase, encoded by (PITG_17071T0) or (PITG_01479T0) or (PITG_07145T0) or (PITG_17071T0 and PITG_07145T0).
Subsystem: tetracenomycin C biosynthesis

- acetyl-CoA + H2O + glyoxylate => H+ + (S)-malate + CoA in the cytosol. L-Malate glyoxylate-lyase (CoA-acetylating), encoded by (PITG_03440T0 and PITG_21118T0 and PITG_21117T0 and PITG_03441T0) or (PITG_11187T0).
- (R)-methylmalonyl-CoA <=> succinyl-CoA in the cytosol. (R)-2-Methyl-3-oxopropanoyl-CoA CoA-carbonylmutase, encoded by (PITG_06421T0) or (PITG_07399T0) or (PITG_15053T0) or (PITG_12346T0) or (PITG_04940T0) or (PITG_11912T0) or (PITG_04527T0) or (PITG_11812T0) or (PITG_01808T0) or (PITG_01807T0).
Subsystem: crotonyl-CoA/ethylmalonyl-CoA/hydroxybutyryl-CoA cycle (engineered)

- D-mannopyranose 6-phosphate <=> β-D-fructofuranose 6-phosphate in the cytosol. D-mannose-6-phosphate aldose-ketose-isomerase, encoded by (PITG_19774T0) or (PITG_19174T0).
Subsystem: D-mannose degradation I

- D-mannopyranose 6-phosphate <=> β-D-fructofuranose 6-phosphate in the cytosol. D-mannose-6-phosphate aldose-ketose-isomerase, encoded by (PITG_19774T0) or (PITG_19174T0).
Subsystem: beta-1,4-D-mannosyl-N-acetyl-D-glucosamine degradation

- D-mannopyranose 6-phosphate <=> β-D-fructofuranose 6-phosphate in the cytosol. D-mannose-6-phosphate aldose-ketose-isomerase, encoded by (PITG_19774T0) or (PITG_19174T0).
Subsystem: mannitol degradation II

- D-mannopyranose 6-phosphate <=> β-D-fructofuranose 6-phosphate in the cytosol. D-mannose-6-phosphate aldose-ketose-isomerase, encoded by (PITG_19774T0) or (PITG_19174T0).
Subsystem: mannitol biosynthesis

- D-mannopyranose 6-phosphate <=> β-D-fructofuranose 6-phosphate in the cytosol. D-mannose-6-phosphate aldose-ketose-isomerase, encoded by (PITG_19774T0) or (PITG_19174T0).
Subsystem: PWY3O-1743

- D-mannopyranose 6-phosphate <=> β-D-fructofuranose 6-phosphate in the cytosol. D-mannose-6-phosphate aldose-ketose-isomerase, encoded by (PITG_19774T0) or (PITG_19174T0).
- α-D-glucose 6-phosphate <=> β-D-fructofuranose 6-phosphate in the cytosol. beta-D-Glucose 6-phosphate ketol-isomerase, encoded by (PITG_01862T0) or (PITG_16459T0) or (PITG_19174T0).
Subsystem: 1,5-anhydrofructose degradation

- S-adenosyl-L-methionine + L-methionine => S-adenosyl-L-homocysteine + S-methyl-L-methionine in the cytosol. S-Adenosyl-L-methionine:L-methionine S-methyltransferase, encoded by PITG_17879T0.
- dimethyl(3-oxopropyl)sulfanium + H2O + NAD+ => dimethylsulfoniopropanoate + NADH + 2 H+ in the cytosol. RXN-9758, encoded by (PITG_18012T0 and PITG_17107T0 and PITG_07880T0 and PITG_10940T0 and PITG_01253T0) or (PITG_17107T0 and PITG_07880T0).
Subsystem: dimethylsulfoniopropanoate biosynthesis I (Wollastonia)

- S-adenosyl-L-methionine + L-methionine => S-adenosyl-L-homocysteine + S-methyl-L-methionine in the cytosol. S-Adenosyl-L-methionine:L-methionine S-methyltransferase, encoded by PITG_17879T0.
- dimethyl(3-oxopropyl)sulfanium + H2O + NAD+ => dimethylsulfoniopropanoate + NADH + 2 H+ in the cytosol. RXN-9758, encoded by (PITG_18012T0 and PITG_17107T0 and PITG_07880T0 and PITG_10940T0 and PITG_01253T0) or (PITG_17107T0 and PITG_07880T0).
Subsystem: dimethylsulfoniopropanoate biosynthesis II (Spartina)

- S-adenosyl-L-methionine + L-methionine => S-adenosyl-L-homocysteine + S-methyl-L-methionine in the cytosol. S-Adenosyl-L-methionine:L-methionine S-methyltransferase, encoded by PITG_17879T0.
- S-methyl-L-methionine + L-homocysteine => H+ + 2 L-methionine in the cytosol. Homocysteine Methyltransferase, encoded by (PITG_13769T0 and PITG_13770T0) or (PITG_16102T0).
Subsystem: S-methyl-L-methionine cycle

- (R)-methylmalonyl-CoA <=> succinyl-CoA in the cytosol. (R)-2-Methyl-3-oxopropanoyl-CoA CoA-carbonylmutase, encoded by (PITG_06421T0) or (PITG_07399T0) or (PITG_15053T0) or (PITG_12346T0) or (PITG_04940T0) or (PITG_11912T0) or (PITG_04527T0) or (PITG_11812T0) or (PITG_01808T0) or (PITG_01807T0).
Subsystem: conversion of succinate to propanoate

- (R)-methylmalonyl-CoA <=> succinyl-CoA in the cytosol. (R)-2-Methyl-3-oxopropanoyl-CoA CoA-carbonylmutase, encoded by (PITG_06421T0) or (PITG_07399T0) or (PITG_15053T0) or (PITG_12346T0) or (PITG_04940T0) or (PITG_11912T0) or (PITG_04527T0) or (PITG_11812T0) or (PITG_01808T0) or (PITG_01807T0).
- ATP + propanoyl-CoA + hydrogencarbonate <=> H+ + (S)-methylmalonyl-CoA + phosphate + ADP in the cytosol. Propanoyl-CoA:carbon-dioxide ligase (ADP-forming), encoded by (PITG_00597T0 and PITG_20593T0) or (PITG_02115T0) or (PITG_22865T0) or (PITG_11229T0 and PITG_11605T0) or (PITG_11229T0) or (PITG_11605T0) or (PITG_07975T0) or (PITG_19671T0) or (PITG_22865T0 and PITG_04658T0 and PITG_20125T0) or (PITG_10461T0) or (PITG_22453T0 and PITG_20598T0).
Subsystem: propanoyl CoA degradation I

- a diphospho-5'-ribonucleotide-[mRNA] + GTP + H+ => a 5'-(5'-triphosphoguanosine)-(nucleotide)-[mRNA] + diphosphate in the cytosol. GTP:mRNA guanylyltransferase, encoded by (PITG_19928T0 and PITG_18416T0) or (PITG_02427T0) or (PITG_17110T0) or (PITG_08375T0) or (PITG_00308T0) or (PITG_04916T0).
- S-adenosyl-L-methionine + a 5'-(5'-triphosphoguanosine)-(nucleotide)-[mRNA] => S-adenosyl-L-homocysteine + a 5'-(N7-methyl 5'-triphosphoguanosine)-(ribonucleotide)-[mRNA] in the cytosol. S-adenosyl-L-methionine:mRNA (guanine-7-N-)-methyltransferase, encoded by (PITG_15783T0) or (PITG_21291T0 and PITG_04642T0 and PITG_21292T0 and PITG_04641T0) or (PITG_04644T0).
Subsystem: mRNA capping I

- D-glucopyranose 6-phosphate => 1D-myo-inositol 3-monophosphate in the cytosol. 1D-myo-inositol-3-phosphate lyase (isomerizing), encoded by PITG_01700T0.
Subsystem: di-myo-inositol phosphate biosynthesis

- D-glucopyranose 6-phosphate => 1D-myo-inositol 3-monophosphate in the cytosol. 1D-myo-inositol-3-phosphate lyase (isomerizing), encoded by PITG_01700T0.
- a 1-phosphatidyl-1D-myo-inositol 3-phosphate + H2O => a 1-phosphatidyl-1D-myo-inositol + phosphate in the cytosol. 1-phosphatidyl-1D-myo-inositol-3-phosphate 3-phosphohydrolase, encoded by (PITG_13778T0) or (PITG_15924T0) or (PITG_18372T0) or (PITG_11157T0) or (PITG_03864T0) or (PITG_07247T0) or (PITG_06930T0) or (PITG_15883T0) or (PITG_08184T0) or (PITG_06319T0) or (PITG_00440T0) or (PITG_06929T0) or (PITG_16132T0) or (PITG_07831T0 and PITG_02422T0) or (PITG_01402T0) or (PITG_11209T0 and PITG_09895T0 and PITG_10995T0 and PITG_13188T0 and PITG_13342T0 and PITG_19844T0) or (PITG_00299T0).
Subsystem: phosphatidylinositol biosynthesis I (bacteria)

- D-glucopyranose 6-phosphate => 1D-myo-inositol 3-monophosphate in the cytosol. 1D-myo-inositol-3-phosphate lyase (isomerizing), encoded by PITG_01700T0.
Subsystem: mycothiol biosynthesis

- D-glucopyranose 6-phosphate => 1D-myo-inositol 3-monophosphate in the cytosol. 1D-myo-inositol-3-phosphate lyase (isomerizing), encoded by PITG_01700T0.
- 1D-myo-inositol 3-monophosphate + H2O => myo-inositol + phosphate in the cytosol. 1D-myo-Inositol 3-phosphate phosphahydrolase, encoded by (PITG_09566T0) or (PITG_06011T0) or (PITG_07933T0 and PITG_21668T0) or (PITG_15074T0).
Subsystem: myo-inositol biosynthesis

- myo-inositol + NAD+ <=> scyllo-inosose + NADH + H+ in the cytosol. myo-Inositol:NAD+ 2-oxidoreductase, encoded by (PITG_08679T0 and PITG_08677T0) or (PITG_18299T0).
- 1D-chiro-inositol + NAD+ <=> 1-keto-D-chiro-inositol + NADH + H+ in the cytosol. 1D-chiro-inositol:NAD+ oxidoreductase, encoded by (PITG_08679T0 and PITG_08677T0) or (PITG_18299T0).
Subsystem: myo-, chiro- and scyllo-inositol degradation

- myo-inositol + NAD+ <=> scyllo-inosose + NADH + H+ in the cytosol. myo-Inositol:NAD+ 2-oxidoreductase, encoded by (PITG_08679T0 and PITG_08677T0) or (PITG_18299T0).
Subsystem: myo-inositol degradation II

- myo-inositol + NAD+ <=> scyllo-inosose + NADH + H+ in the cytosol. myo-Inositol:NAD+ 2-oxidoreductase, encoded by (PITG_08679T0 and PITG_08677T0) or (PITG_18299T0).
- α-D-glucopyranose 1-phosphate <=> D-glucopyranose 6-phosphate in the cytosol. alpha-D-Glucose 1-phosphate 1,6-phosphomutase, encoded by (PITG_19174T0) or (PITG_18414T0) or (PITG_11767T0) or (PITG_10254T0) or (PITG_10245T0 and PITG_10249T0) or (PITG_10245T0 and PITG_10249T0 and PITG_10254T0).
Subsystem: streptomycin biosynthesis

- myo-inositol + NAD+ <=> scyllo-inosose + NADH + H+ in the cytosol. myo-Inositol:NAD+ 2-oxidoreductase, encoded by (PITG_08679T0 and PITG_08677T0) or (PITG_18299T0).
- 3-oxopropanoate + CoA + NAD+ => acetyl-CoA + CO2 + NADH in the cytosol. 3-Oxopropanoate:NAD+ oxidoreductase (decarboxylating,, encoded by (PITG_16005T0) or (PITG_15076T0).
Subsystem: myo-inositol degradation I

- dioxygen + myo-inositol => aldehydo-D-glucuronate + H2O + H+ in the cytosol. myo-Inositol:oxygen oxidoreductase, encoded by (PITG_18364T0 and PITG_18361T0) or (PITG_06479T0).
- H2O + L-gulono-1,4-lactone <=> H+ + L-gulonate in the cytosol. L-Gulono-1,4-lactone lactonohydrolase, encoded by (PITG_17257T0) or (PITG_17979T0 and PITG_17991T0 and PITG_22161T0) or (PITG_16026T0 and PITG_21037T0) or (PITG_21468T0) or (PITG_02129T0) or (PITG_04624T0).
Subsystem: PWY-8142

- 2 H+ + N-carbamoylputrescine + H2O => putrescine + CO2 + ammonium in the cytosol. N-Carbamoylputrescine amidohydrolase, encoded by PITG_12837T0.
Subsystem: putrescine biosynthesis II

- 2 H+ + N-carbamoylputrescine + H2O => putrescine + CO2 + ammonium in the cytosol. N-Carbamoylputrescine amidohydrolase, encoded by PITG_12837T0.
Subsystem: L-arginine degradation IV (arginine decarboxylase/agmatine deiminase pathway)

- NAD+ + ATP => H+ + NADP+ + ADP in the cytosol. ATP:NAD+ 2'-phosphotransferase, encoded by (PITG_02750T0) or (PITG_00257T0) or (PITG_21579T0 and PITG_03067T0) or (PITG_20285T0) or (PITG_04377T0) or (PITG_19884T0) or (PITG_13736T0).
Subsystem: NAD phosphorylation and dephosphorylation

- NAD+ + ATP => H+ + NADP+ + ADP in the cytosol. ATP:NAD+ 2'-phosphotransferase, encoded by (PITG_02750T0) or (PITG_00257T0) or (PITG_21579T0 and PITG_03067T0) or (PITG_20285T0) or (PITG_04377T0) or (PITG_19884T0) or (PITG_13736T0).
Subsystem: PWY-8148

- NAD+ + ATP => H+ + NADP+ + ADP in the cytosol. ATP:NAD+ 2'-phosphotransferase, encoded by (PITG_02750T0) or (PITG_00257T0) or (PITG_21579T0 and PITG_03067T0) or (PITG_20285T0) or (PITG_04377T0) or (PITG_19884T0) or (PITG_13736T0).
Subsystem: NAD phosphorylation and transhydrogenation

- NADH [cytosol] + a ubiquinone [cytosol] + 5 H+ [cytosol] <=> 4 H+ [extracellular] + NAD+ [cytosol] + a ubiquinol [cytosol]. NADH dehydrogenase (ubiquinone-8 ), encoded by (PITG_09016T0 and PITG_09031T0 and PITG_09015T0) or (PITG_03033T0) or (PITG_12309T0) or (PITG_06815T0) or (PITG_01781T0) or (PITG_14848T0 and PITG_14863T0) or (PITG_09472T0) or (PITG_14223T0) or (PITG_19880T0) or (PITG_13728T0) or (PITG_09438T0) or (PITG_11795T0) or (PITG_11999T0) or (PITG_16670T0) or (PITG_13683T0) or (PITG_20173T0 and PITG_07860T0) or (PITG_13672T0) or (PITG_12520T0) or (PITG_08565T0) or (PITG_14612T0) or (PITG_23229T0) or (PITG_09032T0) or (PITG_11036T0) or (PITG_09445T0) or (PITG_09436T0) or (PITG_11561T0) or (PITG_13727T0) or (PITG_09016T0 and PITG_09032T0 and PITG_09031T0 and PITG_09015T0) or (PITG_11653T0 and PITG_04794T0) or (PITG_14849T0) or (PITG_02223T0).
Subsystem: NADH to cytochrome bo oxidase electron transfer I

- NADH [cytosol] + a ubiquinone [cytosol] + 5 H+ [cytosol] <=> 4 H+ [extracellular] + NAD+ [cytosol] + a ubiquinol [cytosol]. NADH dehydrogenase (ubiquinone-8 ), encoded by (PITG_09016T0 and PITG_09031T0 and PITG_09015T0) or (PITG_03033T0) or (PITG_12309T0) or (PITG_06815T0) or (PITG_01781T0) or (PITG_14848T0 and PITG_14863T0) or (PITG_09472T0) or (PITG_14223T0) or (PITG_19880T0) or (PITG_13728T0) or (PITG_09438T0) or (PITG_11795T0) or (PITG_11999T0) or (PITG_16670T0) or (PITG_13683T0) or (PITG_20173T0 and PITG_07860T0) or (PITG_13672T0) or (PITG_12520T0) or (PITG_08565T0) or (PITG_14612T0) or (PITG_23229T0) or (PITG_09032T0) or (PITG_11036T0) or (PITG_09445T0) or (PITG_09436T0) or (PITG_11561T0) or (PITG_13727T0) or (PITG_09016T0 and PITG_09032T0 and PITG_09031T0 and PITG_09015T0) or (PITG_11653T0 and PITG_04794T0) or (PITG_14849T0) or (PITG_02223T0).
Subsystem: NADH to cytochrome bd oxidase electron transfer I

- NADH [cytosol] + a ubiquinone [cytosol] + 5 H+ [cytosol] <=> 4 H+ [extracellular] + NAD+ [cytosol] + a ubiquinol [cytosol]. NADH dehydrogenase (ubiquinone-8 ), encoded by (PITG_09016T0 and PITG_09031T0 and PITG_09015T0) or (PITG_03033T0) or (PITG_12309T0) or (PITG_06815T0) or (PITG_01781T0) or (PITG_14848T0 and PITG_14863T0) or (PITG_09472T0) or (PITG_14223T0) or (PITG_19880T0) or (PITG_13728T0) or (PITG_09438T0) or (PITG_11795T0) or (PITG_11999T0) or (PITG_16670T0) or (PITG_13683T0) or (PITG_20173T0 and PITG_07860T0) or (PITG_13672T0) or (PITG_12520T0) or (PITG_08565T0) or (PITG_14612T0) or (PITG_23229T0) or (PITG_09032T0) or (PITG_11036T0) or (PITG_09445T0) or (PITG_09436T0) or (PITG_11561T0) or (PITG_13727T0) or (PITG_09016T0 and PITG_09032T0 and PITG_09031T0 and PITG_09015T0) or (PITG_11653T0 and PITG_04794T0) or (PITG_14849T0) or (PITG_02223T0).
- a ubiquinone + succinate => a ubiquinol + fumarate in the cytosol. succinate dehydrogenase (irreversible), encoded by (PITG_12905T0) or (PITG_10951T0 and PITG_17237T0) or (PITG_18354T0) or (PITG_16480T0) or (PITG_19547T0 and PITG_19550T0) or (PITG_11138T0).
Subsystem: aerobic respiration III (alternative oxidase pathway)

- NADH + menadione + H+ => NAD+ + menadiol in the cytosol. NADH dehydrogenase (quinone), encoded by (PITG_09438T0) or (PITG_12309T0) or (PITG_14848T0 and PITG_14863T0) or (PITG_09472T0) or (PITG_13728T0) or (PITG_03033T0) or (PITG_23229T0) or (PITG_08565T0) or (PITG_19880T0) or (PITG_13683T0) or (PITG_20173T0 and PITG_07860T0) or (PITG_16670T0).
Subsystem: menaquinol-4 biosynthesis II

- UTP + N-acetyl-α-D-glucosamine 1-phosphate + H+ => UDP-N-acetyl-α-D-glucosamine + diphosphate in the cytosol. UTP:N-acetyl-alpha-D-glucosamine-1-phosphate uridylyltransferase, encoded by (PITG_03027T0 and PITG_21425T0) or (PITG_10315T0).
- UDP-N-acetyl-α-D-glucosamine + phosphoenolpyruvate => UDP-N-acetyl-α-D-glucosamine-enolpyruvate + phosphate in the cytosol. Phosphoenolpyruvate:UDP-N-acetyl-D-glucosamine, encoded by (PITG_01353T0) or (PITG_12836T0).
Subsystem: peptidoglycan recycling I

- N-Acetyl-D-mannosamine + ATP => H+ + N-acetyl-D-mannosamine 6-phosphate + ADP in the cytosol. ATP:N-acyl-D-mannosamine 6-phosphotransferase, encoded by PITG_03365T0.
- UDP-N-acetyl-α-D-glucosamine + H2O => N-acetyl-α-D-mannosamine + UDP + H+ in the cytosol. RXN-9987, encoded by PITG_03365T0.
Subsystem: CMP-N-acetylneuraminate biosynthesis I (eukaryotes)

- N-Acetyl-D-mannosamine + ATP => H+ + N-acetyl-D-mannosamine 6-phosphate + ADP in the cytosol. ATP:N-acyl-D-mannosamine 6-phosphotransferase, encoded by PITG_03365T0.
Subsystem: N-acetylneuraminate and N-acetylmannosamine degradation I

- H+ + nitrate + NADH => nitrite + H2O + NAD+ in the cytosol. NADH:nitrate oxidoreductase, encoded by (PITG_13012T0) or (PITG_14155T0 and PITG_22587T0).
Subsystem: nitrate reduction II (assimilatory)

- H+ + nitrate + NADPH => nitrite + H2O + NADP+ in the cytosol. NADPH:nitrate oxidoreductase, encoded by (PITG_14155T0 and PITG_22587T0) or (PITG_13012T0).
- nitrite + 3 NAD(P)H + 5 H+ => ammonium + 3 NAD(P)+ + 2 H2O in the cytosol. ammonium-hydroxide:NADP+ oxidoreductase, encoded by (PITG_13013T0) or (PITG_21182T0) or (PITG_09165T0) or (PITG_04692T0) or (PITG_14382T0) or (PITG_04691T0) or (PITG_04690T0).
Subsystem: nitrate reduction V (assimilatory)